# Taurine and hypotaurine metabolism - Campylobacter fetus subsp. testudinum pet-3
KEGG pathway cfp00430
Organism: Campylobacter fetus subsp. testudinum pet-3 (Prokaryotes > Bacteria > Campylobacterota > Campylobacter)
The steps and any description are KEGG's general ones. This genome's genes are matched to them by orthology.
Class: Metabolism > Metabolism of other amino acids

Phosphate acetyltransferase-acetate kinase pathway, acetyl-CoA => acetate (module M00579, complete in this genome):
1. Acetyl-CoA <=> Acetyl phosphate. Acetyl-CoA + Orthophosphate <=> CoA + Acetyl phosphate (R00230, EC 2.3.1.8). Catalysed by phosphate acetyltransferase: CR44_04105.
2. Acetyl phosphate <=> Acetate. ATP + Acetate <=> ADP + Acetyl phosphate (R00315, EC 2.7.2.1). Catalysed by acetate kinase: CR44_04100.

Modules complete in this genome:
- Phosphate acetyltransferase-acetate kinase pathway, acetyl-CoA => acetate (M00579)
